Mergem of iABA974 (mergem v1.1.0) (AzizBenA/iABA974_SoF1_GEM): Transport, Vacuolar
Organism: an organism or community that the file does not name
1 reaction.
The model file names no subsystems; reactions are grouped by the subsystem or pathway that their identifiers have in BiGG, VMH, KEGG or MetaCyc, so a group may be only a fragment of its pathway.

Boundary reactions, extracellular space, both ways: CO2.